One subsystem of AGORA 1.03 Acinetobacter junii SH205, a genome-scale metabolic model of Acinetobacter junii SH205: 3 reactions and 1 gene.

- 4 H+ [cytosol] + 0.5 O2 [cytosol] + Ubiquinol-8 [cytosol] => H2O [cytosol] + 4 H+ [extracellular space] + Ubiquinone-8 [cytosol]. Cytochrome Cbb3 oxidase (Ubiquinol), no gene assigned.
- 4 H+ [cytosol] + Menaquinol 8 [cytosol] + 0.5 O2 [cytosol] => H2O [cytosol] + 4 H+ [extracellular space] + Menaquinone 8 [cytosol]. Cytochrome oxidase, proton pump (Menaquinol), no gene assigned.
- H2O + Diphosphate => H+ + 2 phosphate in the cytosol. Inorganic Diphosphatase (EC 3.6.1.1), encoded by 575587.3.peg.2282.

Subsystem: Oxidative phosphorylation